Fatty acid elongation (even-chain) in Homo sapiens
Subsystem of blankName (QuantitativeBiology/ai-hackathon-humangem), a genome-scale metabolic model of Homo sapiens. It holds 20 reactions and 15 genes.

- H+ + malonyl-CoA + palmitoyl-CoA => 3-oxooctadecanoyl-CoA + CO2 + CoA in the cytosol. MAR02190 (EC 2.3.1.199), encoded by ELOVL5 or ELOVL1 or ELOVL4 or ELOVL3 or ELOVL7 or ELOVL6 or ELOVL2. PMID 16564093, 19505953, 17583696, 12032166, 11567032.
- 3-oxooctadecanoyl-CoA + H+ + NADPH => 3-hydroxyoctadecanoyl-CoA + NADP+ in the cytosol. 3-hydroxyoctadecanoyl-CoA:NADP+ oxidoreductase (EC 1.1.1.330), encoded by HSD17B12. PMID 10479480, 12482854.
- 3-hydroxyoctadecanoyl-CoA => (2E)-octadecenoyl-CoA + H2O in the cytosol. MAR02193 (EC 4.2.1.134), encoded by HACD3 or HIGD2A or HACD1 or HACD4 or HACD2. PMID 16564093, 4379659.
- (2E)-octadecenoyl-CoA + H+ + NADPH => NADP+ + stearoyl-CoA in the cytosol. octadecanoyl-CoA:NADP+ trans-2-oxidoreductase (EC 1.3.1.93), encoded by TECR or TECRL. PMID 12482854, 10479480.
- H+ + malonyl-CoA + stearoyl-CoA => 3-oxoeicosanoyl-CoA + CO2 + CoA in the cytosol. MAR02201 (EC 2.3.1.199), encoded by ELOVL5 or ELOVL1 or ELOVL4 or ELOVL3 or ELOVL7 or ELOVL6 or ELOVL2. PMID 10479480.
- 3-oxoeicosanoyl-CoA + H+ + NADPH => 3-hydroxyeicosanoyl-CoA + NADP+ in the cytosol. MAR02202 (EC 1.1.1.330), encoded by HSD17B12. PMID 10479480.
- 3-hydroxyeicosanoyl-CoA => (2E)-eicosenoyl-CoA + H2O in the cytosol. MAR02203 (EC 4.2.1.134), encoded by HACD3 or HIGD2A or HACD1 or HACD4 or HACD2. PMID 10479480.
- (2E)-eicosenoyl-CoA + H+ + NADPH => eicosanoyl-CoA + NADP+ in the cytosol. MAR02204 (EC 1.3.1.93), encoded by TECR or TECRL. PMID 10479480.
- eicosanoyl-CoA + H+ + malonyl-CoA => 3-oxodocosanoyl-CoA + CO2 + CoA in the cytosol. MAR02205 (EC 2.3.1.199), encoded by ELOVL5 or ELOVL1 or ELOVL4 or ELOVL3 or ELOVL7 or ELOVL6 or ELOVL2. PMID 10479480, 19826053.
- 3-oxodocosanoyl-CoA + H+ + NADPH => 3-hydroxydocosanoyl-CoA + NADP+ in the cytosol. MAR02208 (EC 1.1.1.330), encoded by HSD17B12. PMID 10479480.
- 3-hydroxydocosanoyl-CoA => (2E)-docosenoyl-CoA + H2O in the cytosol. MAR02209 (EC 4.2.1.134), encoded by HACD3 or HIGD2A or HACD1 or HACD4 or HACD2. PMID 10479480.
- (2E)-docosenoyl-CoA + H+ + NADPH => docosanoyl-CoA + NADP+ in the cytosol. MAR02210 (EC 1.3.1.93), encoded by TECR or TECRL. PMID 10479480.
- docosanoyl-CoA + H+ + malonyl-CoA => 3-oxotetracosanoyl-CoA + CO2 + CoA in the cytosol. MAR02211 (EC 2.3.1.199), encoded by ELOVL5 or ELOVL1 or ELOVL4 or ELOVL3 or ELOVL7 or ELOVL6 or ELOVL2. PMID 10479480.
- 3-oxotetracosanoyl-CoA + H+ + NADPH => 3-hydroxytetracosanoyl-CoA + NADP+ in the cytosol. MAR02212 (EC 1.1.1.330), encoded by HSD17B12. PMID 10479480.
- 3-hydroxytetracosanoyl-CoA => (2E)-tetracosenoyl-CoA + H2O in the cytosol. MAR02213 (EC 4.2.1.134), encoded by HACD3 or HIGD2A or HACD1 or HACD4 or HACD2. PMID 10479480.
- (2E)-tetracosenoyl-CoA + H+ + NADPH => NADP+ + tetracosanoyl-CoA in the cytosol. MAR02214 (EC 1.3.1.93), encoded by TECR or TECRL. PMID 10479480.
- H+ + malonyl-CoA + tetracosanoyl-CoA => 3-oxohexacosanoyl-CoA + CO2 + CoA in the cytosol. MAR02215 (EC 2.3.1.199), encoded by ELOVL5 or ELOVL1 or ELOVL4 or ELOVL3 or ELOVL7 or ELOVL6 or ELOVL2. PMID 18728184, 16036915.
- 3-oxohexacosanoyl-CoA + H+ + NADPH => 3-hydroxyhexacosanoyl-CoA + NADP+ in the cytosol. MAR02217 (EC 1.1.1.330), encoded by HSD17B12.
- 3-hydroxyhexacosanoyl-CoA => (2E)-hexacosenoyl-CoA + H2O in the cytosol. MAR02218 (EC 4.2.1.134), encoded by HACD3 or HIGD2A or HACD1 or HACD4 or HACD2.
- (2E)-hexacosenoyl-CoA + H+ + NADPH => hexacosanoyl-CoA + NADP+ in the cytosol. MAR02219 (EC 1.3.1.93), encoded by TECR or TECRL.